Organism: Caenorhabditis elegans
Category: Metabolic

Summary
A triglyceride (TG, triacylglycerol, TAG, or triacylglyceride) is an ester derived from glycerol and three fatty acids. Triglycerides are the main constituents of body fat in humans and other animals, as well as vegetable fat (Wikipedia). De novo biosynthesis of triglycerides is also known as the phosphatidic acid pathway. All membrane-localized enzymes are coloured dark green in the image. First, dihydroxyacetone phosphate (or glycerone phosphate) from glycolysis is used by the cytoplasmic enzyme glycerol-3-phosphate dehydrogenase [NAD(+)] to synthesize sn-glycerol 3-phosphate. Second, the mitochondrial outer membrane enzyme glycerol-3-phosphate acyltransferase esterifies an acyl-group to the sn-1 position of sn-glycerol 3-phosphate to form 1-acyl-sn-glycerol 3-phosphate (lysophosphatidic acid or LPA). The next three steps are localized to the endoplasmic reticulum membrane. The enzyme 1-acyl-sn-glycerol-3-phosphate acyltransferase converts LPA into phosphatidic acid (1,2-diacyl-sn-glycerol 3-phosphate) by esterifying an acyl-group to the sn-2 position of the glycerol backbone. Next, phosphatidate phosphatase catalyzes the conversion of phosphatidic acid into diacylglycerol. Last, the enzyme diacylglycerol O-acyltransferase synthesizes triacylglycerol from diacylglycerol and a fatty acyl-CoA.

Reactions
1. NADH + Dihydroxyacetone phosphate + Hydrogen Ion => NAD + Glycerol 3-phosphate; catalysed by Glycerol-3-phosphate dehydrogenase [NAD(+)], cytoplasmic (gpdh-2)
2. Palmitoleyl-CoA + Glycerol 3-phosphate => Coenzyme A + LPA(16:1(9Z)/0:0); catalysed by Probable glycerol-3-phosphate acyltransferase, mitochondrial (acl-6)
3. Transport: LPA(16:1(9Z)/0:0) [Mitochondrial Outer Membrane] => LPA(16:1(9Z)/0:0) [Endoplasmic Reticulum Membrane]
4. Linoleoyl-CoA + LPA(16:1(9Z)/0:0) => Coenzyme A + PA(16:1(9Z)/18:2(9Z,12Z)); catalysed by Putative 1-acyl-sn-glycerol-3-phosphate acyltransferase acl-1 (acl-1)
5. PA(16:1(9Z)/18:2(9Z,12Z)) + Water => DG(16:1(9Z)/18:2(9Z,12Z)/0:0) + Phosphate; catalysed by LiPIN (Mammalian lipodystrophy associated) homolog (lpin-1)
6. Dihomo-gamma-Linolenoyl-CoA + DG(16:1(9Z)/18:2(9Z,12Z)/0:0) => Coenzyme A + TG(16:1(9Z)/18:2(9Z,12Z)/20:3(8Z,11Z,14Z)); catalysed by O-acyltransferase (mboa-2)

Linked pathways
Glycolysis via Dihydroxyacetone phosphate

Proteins
Probable glycerol-3-phosphate dehydrogenase 2 (gpdh-2, P34517); O-acyltransferase (mboa-2, Q9NCE1); LiPIN (Mammalian lipodystrophy associated) homolog (lpin-1, Q9XXT5); Putative 1-acyl-sn-glycerol-3-phosphate acyltransferase acl-1 (acl-1, Q93841); Probable glycerol-3-phosphate acyltransferase, mitochondrial (acl-6, Q22949)

Metabolites
Coenzyme A; DG(16:1(9Z)/18:2(9Z,12Z)/0:0); Dihomo-gamma-Linolenoyl-CoA; Dihydroxyacetone phosphate; Glycerol 3-phosphate; Hydrogen Ion; LPA(16:1(9Z)/0:0); Linoleoyl-CoA; NAD; NADH; PA(16:1(9Z)/18:2(9Z,12Z)); Palmitoleyl-CoA; Phosphate; TG(16:1(9Z)/18:2(9Z,12Z)/20:3(8Z,11Z,14Z)); Water

Pathway: De Novo Triacylglycerol Biosynthesis TG(16:1(9Z)/18:2(9Z,12Z)/20:3(8Z,11Z,14Z)) (SMP0085909, PW086928)